One subsystem of Path2Models BMID000000142485, a genome-scale metabolic model of Mycoplasma mycoides subsp. mycoides SC (strain Gladysdale): 8 reactions and 4 genes.
The model assigns no subsystems; reactions are grouped by the KEGG pathway of their KEGG reaction, so a group may be only a fragment of its pathway. Arrows are two-way because the pipeline did not curate directions.

reaction | equation | compartment | EC | gene rule | PMID
5,10-Methylenetetrahydrofolate:glycine hydroxymethyltransferase | (6R)-5,10-methylenetetrahydrofolate + H2O + glycine ⇌ L-serine + (6S)-5,6,7,8-tetrahydrofolate | intracellular | 2.1.2.1 | MMS_A0980 | -
10-Formyltetrahydrofolate:L-methionyl-tRNA N-formyltransferase | (6S)-5,6,7,8-tetrahydrofolate + N-formylmethionyl-tRNA(fMet) ⇌ 10-formyltetrahydrofolate(2-) + Met-tRNA(Met) | intracellular | 2.1.2.9 | MMS_A0500 | -
5,10-Methenyltetrahydrofolate 5-hydrolase (decyclizing) | H2O + (6R)-5,10-methenyltetrahydrofolate ⇌ H(+) + 10-formyltetrahydrofolate(2-) | intracellular | 3.5.4.9, 6.3.4.3 | MMS_A0832 | -
5,10-Methylenetetrahydrofolate:D-alanine 2-hydroxymethyltransferase | D-alanine zwitterion + (6R)-5,10-methylenetetrahydrofolate + H2O ⇌ 2-methylserine zwitterion + (6S)-5,6,7,8-tetrahydrofolate | intracellular | 2.1.2.7 | MMS_A0980 | -
S-aminomethyldihydrolipoylprotein:(6S)-tetrahydrofolate aminomethyltransferase (ammonia-forming) | NH4(+) + dihydrolipoylprotein + (6R)-5,10-methylenetetrahydrofolate ⇌ (6S)-5,6,7,8-tetrahydrofolate + S(8)-aminomethyldihydrolipoylprotein | intracellular | 2.1.2.10 | MMS_A0980 | -
5,10-methylenetetrahydrofolate:NADP+ oxidoreductase | (6R)-5,10-methylenetetrahydrofolate + NADP(+) ⇌ (6R)-5,10-methenyltetrahydrofolate + NADPH | intracellular | 1.5.1.5 | MMS_A0832 | -
5-Formyltetrahydrofolate cyclo-ligase (ADP-forming) | H(+) + ATP + 5-Formyltetrahydrofolate ⇌ H(+) + (6R)-5,10-methenyltetrahydrofolate + ADP + phosphate | intracellular | 6.3.3.2 | MMS_A0552 | -
5,10-methylenetetrahydrofolate:NAD+ oxidoreductase | (6R)-5,10-methylenetetrahydrofolate + NAD(+) ⇌ NADH(2-) + (6R)-5,10-methenyltetrahydrofolate | intracellular | 1.5.1.15, 1.5.1.5 | MMS_A0832 | -

Genes: MMS_A0980, MMS_A0832, MMS_A0552, MMS_A0500

Subsystem: One carbon pool by folate